AGORA2 Staphylococcus aureus subsp aureus T0131: Purine synthesis
Organism: Staphylococcus aureus subsp aureus T0131
11 reactions and 12 genes.

- N6-(1,2-Dicarboxyethyl)-AMP <=> AMP + Fumarate in the cytosol. adenylsuccinate lyase (EC 4.3.2.2), encoded by SAT0131_RS10170.
- (S)-2-[5-Amino-1-(5-phospho-D-ribosyl)imidazole-4-carboxamido]succinate <=> 5-Amino-1-(5-Phospho-D-ribosyl)imidazole-4-carboxamide + Fumarate in the cytosol. adenylosuccinate lyase (EC 4.3.2.2), encoded by SAT0131_RS10170.
- 10-Formyltetrahydrofolate + 5-Amino-1-(5-Phospho-D-ribosyl)imidazole-4-carboxamide <=> 5-Formamido-1-(5-phospho-D-ribosyl)imidazole-4-carboxamide + 5,6,7,8-Tetrahydrofolate in the cytosol. Phosphoribosylaminoimidazolecarboxamide Formyltransferase (EC 2.1.2.3), encoded by 1006543.3.1030_12.peg.
- Water + IMP <=> 5-Formamido-1-(5-phospho-D-ribosyl)imidazole-4-carboxamide in the cytosol. IMP Cyclohydrolase (EC 2.1.2.3, 3.5.4.10), encoded by 1006543.3.1030_12.peg.
- L-glutamine + Water + 5-Phospho-alpha-D-ribose 1-diphosphate => L-glutamate + Diphosphate + 5-Phospho-beta-D-ribosylamine in the cytosol. Glutamine Phosphoribosyldiphosphate Amidotransferase (EC 2.4.2.14), encoded by 1006543.3.1027.peg.
- ATP + Glycine + 5-Phospho-beta-D-ribosylamine => ADP + N1-(5-Phospho-D-ribosyl)glycinamide + proton + hydrogenphosphate in the cytosol. phosphoribosylglycinamide synthetase (EC 6.3.4.13), encoded by 1006543.3.1031.peg.
- 10-Formyltetrahydrofolate + N1-(5-Phospho-D-ribosyl)glycinamide => N2-Formyl-N1-(5-phospho-D-ribosyl)glycinamide + proton + 5,6,7,8-Tetrahydrofolate in the cytosol. phosphoribosylglycinamide formyltransferase, irreversible (EC 2.1.2.2), encoded by 1006543.3.1029_3.peg.
- ATP + N2-Formyl-N1-(5-phospho-D-ribosyl)glycinamide + L-glutamine + Water => ADP + 2-(Formamido)-N1-(5-phospho-D-ribosyl)acetamidine + L-glutamate + proton + hydrogenphosphate in the cytosol. Phosphoribosylformylglycinamidine Synthase (EC 6.3.5.3), encoded by 1006543.3.1024_7.peg or 1006543.3.1025_6.peg or 1006543.3.1026_5.peg.
- ATP + 2-(Formamido)-N1-(5-phospho-D-ribosyl)acetamidine => ADP + 5-amino-1-(5-phospho-D-ribosyl)imidazole + 2 proton + hydrogenphosphate in the cytosol. phosphoribosylaminoimidazole synthase (EC 6.3.3.1), encoded by 1006543.3.1028_8.peg.
- 5-amino-1-(5-phospho-D-ribosyl)imidazole + ATP + Bicarbonate => 5-amino-1-(5-phospho-D-ribosyl)imidazole-4-carboxylate + ADP + proton + hydrogenphosphate in the cytosol. Phosphoribosylaminoimidazole carboxylase (EC 4.1.1.21), encoded by 1006543.3.1021_22.peg or 1006543.3.1022_9.peg.
- 5-amino-1-(5-phospho-D-ribosyl)imidazole-4-carboxylate + L-aspartate + ATP => (S)-2-[5-Amino-1-(5-phospho-D-ribosyl)imidazole-4-carboxamido]succinate + ADP + proton + hydrogenphosphate in the cytosol. phosphoribosylaminoimidazolesuccinocarboxamide synthase (EC 6.3.2.6), encoded by 1006543.3.1023_10.peg.

Genes: SAT0131_RS10170, 1006543.3.1030_12.peg, 1006543.3.1021_22.peg, 1006543.3.1022_9.peg, 1006543.3.1029_3.peg, 1006543.3.1027.peg, 1006543.3.1031.peg, 1006543.3.1028_8.peg, 1006543.3.1023_10.peg, 1006543.3.1024_7.peg, 1006543.3.1025_6.peg, 1006543.3.1026_5.peg